Glycine and Serine Metabolism in endosymbiont of Bathymodiolus septemdierum str Myojin knoll Myojin Knoll
Subsystem of EMBL GEMs endosymbiont of Bathymodiolus septemdierum str Myojin knoll Myojin Knoll, a genome-scale metabolic model of endosymbiont of Bathymodiolus septemdierum str Myojin knoll Myojin Knoll. It holds 6 reactions and 7 genes.
The model file names no subsystems; reactions are grouped by the subsystem or pathway that their identifiers have in BiGG, VMH, KEGG or MetaCyc, so a group may be only a fragment of its pathway.

1. Phosphoglycerate dehydrogenase (PGCD), EC 1.1.1.95
   3-Phospho-D-glycerate + NAD+ → 3-Phosphohydroxypyruvate + H+ + NADH  (cytosol)
   Genes: WP_066044335.1

2. Phosphoserine transaminase (PSERT), EC 2.6.1.52
   3-Phosphohydroxypyruvate + L-Glutamate → 2-Oxoglutarate + O-Phospho-L-serine  (cytosol)
   Genes: WP_066044333.1

3. Phosphoserine phosphatase (L-serine) (PSP_L), EC 3.1.3.3
   H2O + O-Phospho-L-serine → Phosphate + L-Serine  (cytosol)
   Genes: WP_066043163.1 or WP_066043283.1 or WP_066045563.1

4. Glycine hydroxymethyltransferase, reversible (GHMT2r), EC 2.1.2.1
   L-Serine + 5,6,7,8-Tetrahydrofolate ⇌ Glycine + H2O + 5,10-Methylenetetrahydrofolate  (cytosol)
   Genes: WP_066044452.1

5. Glycine C-acetyltransferase (GLYAT), EC 2.3.1.37
   Acetyl-CoA + Glycine ⇌ L-2-Amino-3-oxobutanoate + CoA  (cytosol)

6. L-serine deaminase (SERD_L), EC 4.3.1.19
   L-Serine → Ammonium + Pyruvate  (cytosol)
   Genes: WP_066044315.1

Genes: WP_066044452.1, WP_066044335.1, WP_066044333.1, WP_066043163.1, WP_066043283.1, WP_066045563.1, WP_066044315.1